CA1 (SystemsBioinformatics/pub-data): Anaplerotic Reactions
Organism: Pseudomonas putida KT2440
5 reactions and 5 genes.
The model file names no subsystems; reactions are grouped by the subsystem or pathway that their identifiers have in BiGG, VMH, KEGG or MetaCyc, so a group may be only a fragment of its pathway.

1. Isocitrate lyase, EC 4.1.3.1
   Isocitrate -> Succinate + Glyoxylate  (cytosol)
   Genes: PP_4116
   Note: RHEA: 13245;13246;13247;13248
KEGG Reaction: R00479
UniPathway Reaction: UCR00479;UER00719
MetaNetX (MNX) Equation: MNXR31733

2. Malate synthase, EC 2.3.3.9
   H2O + Acetyl-CoA + Glyoxylate -> H+ + CoA + L-Malate  (cytosol)
   Genes: PP_0356
   Note: BioCyc: META:MALSYN-RXN
BioPath Reaction: RXN00920
MetaNetX (MNX) Equation: MNXR3388
KEGG Reaction: R00472
RHEA: 18181;18182;18183;18184
UniPathway Reaction: UCR00472;UER00720

3. Malic enzyme (NAD), EC 1.1.1.39
   NAD+ + L-Malate -> NADH + Pyruvate + CO2  (cytosol)
   Genes: PP_5085
   Note: BioCyc: META:1.1.1.39-RXN
BioPath Reaction: RXN00044
MetaNetX (MNX) Equation: MNXR3470
RHEA: 12653;12654;12655;12656
KEGG Reaction: R00214

4. Inorganic diphosphatase, EC 3.6.1.1
   H2O + Diphosphate -> 2 Phosphate + H+  (cytosol)
   Genes: PP_0538
   Note: BioCyc: META:INORGPYROPHOSPHAT-RXN
BioPath Reaction: RXN00452
MetaNetX (MNX) Equation: MNXR4373
RHEA: 24576;24577;24578;24579
KEGG Reaction: R00004

5. Phosphoenolpyruvate carboxylase, EC 4.1.1.31
   H2O + CO2 + Phosphoenolpyruvate -> Phosphate + H+ + Oxaloacetate  (cytosol)
   Genes: PP_1505
   Note: RHEA: 23072;23073;23074;23075
BioPath Reaction: RXN00387
MetaNetX (MNX) Equation: MNXR4381
KEGG Reaction: R00345

Genes: PP_4116, PP_0356, PP_5085, PP_0538, PP_1505